Glycolysis/gluconeogenesis in Campylobacter coli 86119
Subsystem of AGORA2 Campylobacter coli 86119, a genome-scale metabolic model of Campylobacter coli 86119, version 2.01. It holds 20 reactions and 21 genes.

1. alcohol dehydrogenase (ethanol) (ALCD2x), EC 1.1.1.1, 1.1.1.71
   Ethanol + NAD+ <=> Acetaldehyde + H+ + NADH  (cytosol)
   Genes: (CCO16_RS07060 or WP_002804011.1) or (WP_002804011.1 or CCO16_RS07060)

2. Aldehyde Dehydrogenase (Acetaldehyde, NAD) (ALDD2x), EC 1.2.1.3, 1.2.1.5
   Acetaldehyde + H2O + NAD+ => Acetate + 2 H+ + NADH  (cytosol)
   Genes: aldA

3. Acetyl Coenzyme A Synthetase (ACS), EC 6.2.1.1
   Acetate + ATP + CoA => Acetyl-CoA + AMP + Diphosphate  (cytosol)
   Genes: CCO16_RS06995 or CCO16_RS07935 or acs

4. Enolase (ENO), EC 4.2.1.11
   D-Glycerate 2-phosphate <=> H2O + Phosphoenolpyruvate  (cytosol)
   Genes: 887289.3.88_3.peg

5. Pyruvate Kinase (PYK), EC 2.7.1.40
   ADP + H+ + Phosphoenolpyruvate => ATP + Pyruvate  (cytosol)
   Genes: 887289.3.374_36.peg

6. L-Lactate Dehydrogenase (LDH_L), EC 1.1.1.27
   L-lactate + NAD+ <=> H+ + NADH + Pyruvate  (cytosol)
   Genes: CCO16_RS01815 or CCO16_RS01815

7. Fructose-Bisphosphate Aldolase (FBA), EC 4.1.2.13
   D-Fructose 1,6-bisphosphate <=> Dihydroxyacetone phosphate + Glyceraldehyde 3-phosphate  (cytosol)
   Genes: 887289.3.708_5.peg

8. Triose-Phosphate Isomerase (TPI), EC 5.3.1.1
   Dihydroxyacetone phosphate <=> Glyceraldehyde 3-phosphate  (cytosol)
   Genes: 887289.3.1005_45.peg

9. Glyceraldehyde-3-Phosphate Dehydrogenase (GAPD), EC 1.2.1.12, 1.2.1.59
   Glyceraldehyde 3-phosphate + NAD+ + phosphate <=> 3-Phospho-D-glyceroyl phosphate + H+ + NADH  (cytosol)
   Genes: 887289.3.1007_11.peg

10. Diphosphoglyceromutase (DPGM), EC 5.4.2.4
   3-Phospho-D-glyceroyl phosphate <=> 2,3-bisphosphonato-D-glycerate(5-) + H+  (cytosol)
   Genes: CCO16_RS04195

11. D-Glyceraldehyde-3-phosphate:NADP+ oxidoreductase(phosphorylating) (GAPD_NADP), EC 1.2.1.13, 1.2.1.59
   Glyceraldehyde 3-phosphate + NADP+ + phosphate <=> 3-Phospho-D-glyceroyl phosphate + H+ + NADPH  (cytosol)
   Genes: 887289.3.1138_12.peg

12. Phosphoglycerate Kinase (PGK), EC 2.7.2.3
   3-Phospho-D-glycerate + ATP <=> 3-Phospho-D-glyceroyl phosphate + ADP  (cytosol)
   Genes: 887289.3.1006_30.peg

13. Fructose-Bisphosphatase (FBP), EC 3.1.3.11
   D-Fructose 1,6-bisphosphate + H2O => D-Fructose 6-phosphate + phosphate  (cytosol)
   Genes: 887289.3.1690_8.peg

14. beta-D-Glucose 6-phosphate ketol-isomerase (G6PI3), EC 5.3.1.9
   beta-D-glucose 6-phosphate <=> D-Fructose 6-phosphate  (cytosol)
   Genes: CCO16_RS06985 or WP_002790614.1

15. Glucose-6-Phosphate Isomerase (PGI), EC 5.3.1.9
   D-Glucose 6-phosphate <=> D-Fructose 6-phosphate  (cytosol)
   Genes: 887289.3.446_27.peg

16. Phosphofructokinase (PFK_2), EC 2.7.1.11
   ATP + D-Tagatose 6-phosphate => ADP + H+ + D-Tagatose 1,6-biphosphate  (cytosol)
   Genes: WP_002790135.1

17. Phosphoglycerate Mutase (PGM), EC 5.4.2.1, 5.4.2.11, 5.4.2.12
   D-Glycerate 2-phosphate <=> 3-Phospho-D-glycerate  (cytosol)
   Genes: 887289.3.1239_34.peg

18. Phosphoglucomutase (PGMT), EC 5.4.2.2, 5.4.2.5, 5.4.2.8
   D-Glucose 1-phosphate <=> D-Glucose 6-phosphate  (cytosol)
   Genes: CCO16_RS04195

19. alpha-D-Glucose 6-phosphate ketol-isomerase (G6PI), EC 5.3.1.9
   D-Glucose 6-phosphate <=> beta-D-glucose 6-phosphate  (cytosol)
   Genes: CCO16_RS06985 or WP_002790614.1

20. D-Glyceraldehyde:NAD+ Oxidoreductase Ec:1.2.1.3 (r0392)
   D-Glyceraldehyde + H2O + NAD+ <=> D-glycerate + 2 H+ + NADH  (cytosol)
   Genes: aldA